Biosynthesis of secondary metabolites - Rhodococcus triatomae (part 1 of 3)
KEGG pathway rtm01110
Organism: Rhodococcus triatomae (Prokaryotes > Bacteria > Actinomycetota > Rhodococcus)
Genes are placed on KEGG's reference pathway by orthology. The organism may not use every step.
Class: Pathway map

Valine/isoleucine biosynthesis, pyruvate => valine / 2-oxobutanoate => isoleucine (module M00019, complete in this genome)
Step 1: Pyruvate <=> (S)-2-Acetolactate. (S)-2-Acetolactate + CO2 <=> 2 Pyruvate (R00226, EC 2.2.1.6). Catalysed by acetolactate synthase I/II/III large subunit: G4H71_07100, G4H71_18750; acetolactate synthase I/III small subunit: ilvN (G4H71_18755).
Step 2: (S)-2-Acetolactate <=> 3-Hydroxy-3-methyl-2-oxobutanoic acid (R05071, EC 1.1.1.86). Catalysed by ketol-acid reductoisomerase: ilvC (G4H71_18760).
Step 3: 3-Hydroxy-3-methyl-2-oxobutanoic acid <=> (R)-2,3-Dihydroxy-3-methylbutanoate. (R)-2,3-Dihydroxy-3-methylbutanoate + NADP+ <=> 3-Hydroxy-3-methyl-2-oxobutanoic acid + NADPH + H+ (R04440, EC 1.1.1.86). Catalysed by ketol-acid reductoisomerase: ilvC.
- Alternative to steps 2-3: (S)-2-Acetolactate => (R)-2,3-Dihydroxy-3-methylbutanoate. (R)-2,3-Dihydroxy-3-methylbutanoate + NADP+ <=> (S)-2-Acetolactate + NADPH + H+ (R04439, EC 1.1.1.86). Catalysed by ketol-acid reductoisomerase: ilvC.
Step 4: (R)-2,3-Dihydroxy-3-methylbutanoate <=> 3-Methyl-2-oxobutanoic acid. (R)-2,3-Dihydroxy-3-methylbutanoate <=> 3-Methyl-2-oxobutanoic acid + H2O (R04441, EC 4.2.1.9). Catalysed by dihydroxy-acid dehydratase: ilvD (G4H71_12375), ilvD (G4H71_18740).
Step 5: 3-Methyl-2-oxobutanoic acid <=> L-Valine. L-Valine + 2-Oxoglutarate <=> 3-Methyl-2-oxobutanoic acid + L-Glutamate (R01214, EC 2.6.1.42). Catalysed by branched-chain amino acid aminotransferase: G4H71_01120, G4H71_13960.
Step 6: New starting compound: 2-Oxobutanoate <=> (S)-2-Aceto-2-hydroxybutanoate. Pyruvate + 2-Oxobutanoate <=> (S)-2-Aceto-2-hydroxybutanoate + CO2 (R08648, EC 2.2.1.6). Catalysed by acetolactate synthase I/II/III large subunit: G4H71_07100, G4H71_18750; acetolactate synthase I/III small subunit: ilvN.
Step 7: (S)-2-Aceto-2-hydroxybutanoate <=> (R)-3-Hydroxy-3-methyl-2-oxopentanoate (R05069, EC 1.1.1.86). Catalysed by ketol-acid reductoisomerase: ilvC.
Step 8: (R)-3-Hydroxy-3-methyl-2-oxopentanoate <=> (R)-2,3-Dihydroxy-3-methylpentanoate. (R)-2,3-Dihydroxy-3-methylpentanoate + NADP+ <=> (R)-3-Hydroxy-3-methyl-2-oxopentanoate + NADPH + H+ (R05068, EC 1.1.1.86). Catalysed by ketol-acid reductoisomerase: ilvC.
Step 9: (R)-2,3-Dihydroxy-3-methylpentanoate <=> (S)-3-Methyl-2-oxopentanoic acid. (R)-2,3-Dihydroxy-3-methylpentanoate <=> (S)-3-Methyl-2-oxopentanoic acid + H2O (R05070, EC 4.2.1.9). Catalysed by dihydroxy-acid dehydratase: ilvD.
Step 10: (S)-3-Methyl-2-oxopentanoic acid <=> L-Isoleucine. L-Isoleucine + 2-Oxoglutarate <=> (S)-3-Methyl-2-oxopentanoic acid + L-Glutamate (R02199, EC 2.6.1.42). Catalysed by branched-chain amino acid aminotransferase: G4H71_01120, G4H71_13960.

Histidine biosynthesis, PRPP => histidine (module M00026, complete in this genome)
Step 1: 5-Phospho-alpha-D-ribose 1-diphosphate <=> 1-(5-Phospho-D-ribosyl)-ATP. 1-(5-Phospho-D-ribosyl)-ATP + Diphosphate <=> ATP + 5-Phospho-alpha-D-ribose 1-diphosphate (R01071, EC 2.4.2.17). Catalysed by ATP phosphoribosyltransferase: G4H71_21885.
Step 2: 1-(5-Phospho-D-ribosyl)-ATP <=> Phosphoribosyl-AMP. 1-(5-Phospho-D-ribosyl)-ATP + H2O <=> Phosphoribosyl-AMP + Diphosphate (R04035, EC 3.6.1.31). Catalysed by phosphoribosyl-ATP pyrophosphohydrolase: G4H71_21890.
Step 3: Phosphoribosyl-AMP <=> 5-(5-Phospho-D-ribosylaminoformimino)-1-(5-phosphoribosyl)-imidazole-4-carboxamide. Phosphoribosyl-AMP + H2O <=> 5-(5-Phospho-D-ribosylaminoformimino)-1-(5-phosphoribosyl)-imidazole-4-carboxamide (R04037, EC 3.5.4.19). Catalysed by phosphoribosyl-AMP cyclohydrolase: hisI (G4H71_00525).
Step 4: 5-(5-Phospho-D-ribosylaminoformimino)-1-(5-phosphoribosyl)-imidazole-4-carboxamide <=> N-(5'-Phospho-D-1'-ribulosylformimino)-5-amino-1-(5''-phospho-D-ribosyl)-4-imidazolecarboxamide (R04640, EC 5.3.1.16). Catalysed by phosphoribosyl isomerase A: priA (G4H71_00540).
Step 5: N-(5'-Phospho-D-1'-ribulosylformimino)-5-amino-1-(5''-phospho-D-ribosyl)-4-imidazolecarboxamide <=> D-erythro-1-(Imidazol-4-yl)glycerol 3-phosphate. N-(5'-Phospho-D-1'-ribulosylformimino)-5-amino-1-(5''-phospho-D-ribosyl)-4-imidazolecarboxamide + L-Glutamine <=> D-erythro-1-(Imidazol-4-yl)glycerol 3-phosphate + 1-(5'-Phosphoribosyl)-5-amino-4-imidazolecarboxamide + L-Glutamate (R04558, EC 4.3.2.10). Catalysed by imidazole glycerol-phosphate synthase subunit HisF: hisF (G4H71_00530); imidazole glycerol-phosphate synthase subunit HisH: hisH (G4H71_00550).
Step 6: D-erythro-1-(Imidazol-4-yl)glycerol 3-phosphate <=> 3-(Imidazol-4-yl)-2-oxopropyl phosphate. D-erythro-1-(Imidazol-4-yl)glycerol 3-phosphate <=> 3-(Imidazol-4-yl)-2-oxopropyl phosphate + H2O (R03457, EC 4.2.1.19). Catalysed by imidazoleglycerol-phosphate dehydratase: hisB (G4H71_00560).
Step 7: 3-(Imidazol-4-yl)-2-oxopropyl phosphate <=> L-Histidinol phosphate. L-Histidinol phosphate + 2-Oxoglutarate <=> 3-(Imidazol-4-yl)-2-oxopropyl phosphate + L-Glutamate (R03243, EC 2.6.1.9). Catalysed by histidinol-phosphate aminotransferase: G4H71_00565, G4H71_01255, hisC (G4H71_08870).
Step 8: L-Histidinol phosphate <=> L-Histidinol. L-Histidinol phosphate + H2O <=> L-Histidinol + Orthophosphate (R03013, EC 3.1.3.15). Catalysed by histidinol-phosphatase: hisN (G4H71_18215).
Step 9: L-Histidinol <=> L-Histidinal. L-Histidinol + NAD+ <=> L-Histidinal + NADH + H+ (R03012, EC 1.1.1.23). Catalysed by histidinol dehydrogenase: hisD (G4H71_00570).
Step 10: L-Histidinal <=> L-Histidine. L-Histidinal + H2O + NAD+ <=> L-Histidine + NADH + H+ (R01163, EC 1.1.1.23). Catalysed by histidinol dehydrogenase: hisD.

Siroheme biosynthesis, glutamyl-tRNA => siroheme (module M00846, complete in this genome)
Step 1: L-Glutamyl-tRNA(Glu) <=> (S)-4-Amino-5-oxopentanoate. L-Glutamyl-tRNA(Glu) + NADPH + H+ <=> (S)-4-Amino-5-oxopentanoate + tRNA(Glu) + NADP+ (R04109, EC 1.2.1.70). Catalysed by glutamyl-tRNA reductase: G4H71_15640.
Step 2: (S)-4-Amino-5-oxopentanoate <=> 5-Aminolevulinate. 5-Aminolevulinate <=> (S)-4-Amino-5-oxopentanoate (R02272, EC 5.4.3.8). Catalysed by glutamate-1-semialdehyde 2,1-aminomutase: hemL (G4H71_15685).
Step 3: 5-Aminolevulinate <=> Porphobilinogen. 2 5-Aminolevulinate <=> Porphobilinogen + 2 H2O (R00036, EC 4.2.1.24). Catalysed by porphobilinogen synthase: hemB (G4H71_15655).
Step 4: Porphobilinogen <=> Hydroxymethylbilane. 4 Porphobilinogen + H2O <=> Hydroxymethylbilane + 4 Ammonia (R00084, EC 2.5.1.61). Catalysed by hydroxymethylbilane synthase: hemC (G4H71_15645).
Step 5: Hydroxymethylbilane <=> Uroporphyrinogen III. Hydroxymethylbilane <=> Uroporphyrinogen III + H2O (R03165, EC 4.2.1.75). Catalysed by uroporphyrinogen-III synthase: G4H71_03845, G4H71_18030; uroporphyrinogen III methyltransferase / synthase: G4H71_15650.
Step 6: Uroporphyrinogen III <=> Precorrin 2. 2 S-Adenosyl-L-methionine + Uroporphyrinogen III <=> 2 S-Adenosyl-L-homocysteine + Precorrin 2 (R03194, EC 2.1.1.107). Catalysed by uroporphyrin-III C-methyltransferase / precorrin-2 dehydrogenase / sirohydrochlorin ferrochelatase: cobA (G4H71_19355); uroporphyrinogen III methyltransferase / synthase: G4H71_15650.
Step 7: Precorrin 2 <=> Sirohydrochlorin. Precorrin 2 + NAD+ <=> Sirohydrochlorin + NADH + H+ (R03947, EC 1.3.1.76). Catalysed by uroporphyrin-III C-methyltransferase / precorrin-2 dehydrogenase / sirohydrochlorin ferrochelatase: cobA.
Step 8: Sirohydrochlorin <=> Siroheme. Siroheme + 2 H+ <=> Fe2+ + Sirohydrochlorin (R02864, EC 4.99.1.4). Catalysed by uroporphyrin-III C-methyltransferase / precorrin-2 dehydrogenase / sirohydrochlorin ferrochelatase: cobA.

Shikimate pathway, phosphoenolpyruvate + erythrose-4P => chorismate (module M00022, complete in this genome)
Step 1: Phosphoenolpyruvate + D-Erythrose 4-phosphate <=> 2-Dehydro-3-deoxy-D-arabino-heptonate 7-phosphate. Phosphoenolpyruvate + D-Erythrose 4-phosphate + H2O <=> 2-Dehydro-3-deoxy-D-arabino-heptonate 7-phosphate + Orthophosphate (R01826, EC 2.5.1.54). Catalysed by 3-deoxy-7-phosphoheptulonate synthase: G4H71_00965, G4H71_06240.
Step 2: 2-Dehydro-3-deoxy-D-arabino-heptonate 7-phosphate <=> 3-Dehydroquinate. 2-Dehydro-3-deoxy-D-arabino-heptonate 7-phosphate <=> 3-Dehydroquinate + Orthophosphate (R03083, EC 4.2.3.4). Catalysed by 3-dehydroquinate synthase: G4H71_20850.
Step 3: 3-Dehydroquinate <=> 3-Dehydroshikimate. 3-Dehydroquinate <=> 3-Dehydroshikimate + H2O (R03084, EC 4.2.1.10). Catalysed by 3-dehydroquinate dehydratase II: aroQ (G4H71_01900).
Step 4: 3-Dehydroshikimate <=> Shikimate. Shikimate + NADP+ <=> 3-Dehydroshikimate + NADPH + H+ (R02413, EC 1.1.1.25). Catalysed by shikimate dehydrogenase: G4H71_21595.
Step 5: Shikimate <=> Shikimate 3-phosphate. ATP + Shikimate <=> ADP + Shikimate 3-phosphate (R02412, EC 2.7.1.71). Catalysed by shikimate kinase: G4H71_20845.
Step 6: Shikimate 3-phosphate <=> 5-O-(1-Carboxyvinyl)-3-phosphoshikimate. Phosphoenolpyruvate + Shikimate 3-phosphate <=> Orthophosphate + 5-O-(1-Carboxyvinyl)-3-phosphoshikimate (R03460, EC 2.5.1.19). Catalysed by 3-phosphoshikimate 1-carboxyvinyltransferase: aroA (G4H71_17895).
Step 7: 5-O-(1-Carboxyvinyl)-3-phosphoshikimate <=> Chorismate. 5-O-(1-Carboxyvinyl)-3-phosphoshikimate <=> Chorismate + Orthophosphate (R01714, EC 4.2.3.5). Catalysed by chorismate synthase: aroC (G4H71_20840).

Threonine biosynthesis, aspartate => homoserine => threonine (module M00018, complete in this genome)
Step 1: L-Aspartate <=> 4-Phospho-L-aspartate. ATP + L-Aspartate <=> ADP + 4-Phospho-L-aspartate (R00480, EC 2.7.2.4). Catalysed by aspartate kinase: G4H71_08360.
Step 2: 4-Phospho-L-aspartate <=> L-Aspartate 4-semialdehyde. L-Aspartate 4-semialdehyde + Orthophosphate + NADP+ <=> 4-Phospho-L-aspartate + NADPH + H+ (R02291, EC 1.2.1.11). Catalysed by aspartate-semialdehyde dehydrogenase: G4H71_08355.
Step 3: L-Aspartate 4-semialdehyde <=> L-Homoserine. L-Homoserine + NAD+ <=> L-Aspartate 4-semialdehyde + NADH + H+ (R01773, EC 1.1.1.3). Catalysed by homoserine dehydrogenase: G4H71_02565. Alternatively: L-Homoserine + NADP+ <=> L-Aspartate 4-semialdehyde + NADPH + H+ (R01775, EC 1.1.1.3). Catalysed by homoserine dehydrogenase: G4H71_02565.
Step 4: L-Homoserine <=> O-Phospho-L-homoserine. ATP + L-Homoserine <=> ADP + O-Phospho-L-homoserine (R01771, EC 2.7.1.39). Catalysed by homoserine kinase: G4H71_02555.
Step 5: O-Phospho-L-homoserine <=> L-Threonine. O-Phospho-L-homoserine + H2O <=> L-Threonine + Orthophosphate (R01466, EC 4.2.3.1). Catalysed by threonine synthase: G4H71_02560.

Lycopene biosynthesis, geranylgeranyl-PP => lycopene (module M00097, complete in this genome)
Step 1: Geranylgeranyl diphosphate <=> Prephytoene diphosphate. 2 Geranylgeranyl diphosphate <=> Diphosphate + Prephytoene diphosphate (R02065, EC 2.5.1.32). Catalysed by 15-cis-phytoene synthase: G4H71_00950.
Step 2: Prephytoene diphosphate <=> 15-cis-Phytoene. Prephytoene diphosphate <=> Diphosphate + 15-cis-Phytoene (R04218, EC 2.5.1.32). Catalysed by 15-cis-phytoene synthase: G4H71_00950.
Step 3: 15-cis-Phytoene <=> 15,9'-dicis-Phytofluene. Reaction R09653. No gene is listed for this step.
Step 4: 15,9'-dicis-Phytofluene <=> 9,15,9'-tricis-zeta-Carotene. Reaction R09654. No gene is listed for this step.
Step 5: 9,15,9'-tricis-zeta-Carotene <=> 9,9'-dicis-zeta-Carotene. Reaction R09655. No gene is listed for this step.
Step 6: 9,9'-dicis-zeta-Carotene <=> 7,9,9'-tricis-Neurosporene. Reaction R09656. No gene is listed for this step.
Step 7: 7,9,9'-tricis-Neurosporene <=> 7,9,7',9'-tetracis-Lycopene. Reaction R09658. No gene is listed for this step.
Step 8: 7,9,7',9'-tetracis-Lycopene <=> Lycopene. Reaction R07512. No gene is listed for this step.
Step 9: From the product of step 2: 15-cis-Phytoene <=> all-trans-Phytofluene. 15-cis-Phytoene + Acceptor <=> all-trans-Phytofluene + Reduced acceptor (R09692, EC 1.3.99.28, 1.3.99.29, 1.3.99.31). Catalysed by phytoene desaturase: crtI (G4H71_00940).
Step 10: all-trans-Phytofluene <=> all-trans-zeta-Carotene. all-trans-Phytofluene + Acceptor <=> all-trans-zeta-Carotene + Reduced acceptor (R04787, EC 1.3.99.28, 1.3.99.29, 1.3.99.31). Catalysed by phytoene desaturase: crtI.
Step 11: all-trans-zeta-Carotene <=> all-trans-Neurosporene. all-trans-zeta-Carotene + Reduced acceptor + Oxygen <=> all-trans-Neurosporene + 2 H2O + Acceptor (R04798, EC 1.3.99.26, 1.3.99.28, 1.3.99.31). Catalysed by phytoene desaturase: crtI.
Step 12: all-trans-Neurosporene <=> Lycopene. all-trans-Neurosporene + Reduced acceptor + Oxygen <=> Lycopene + Acceptor + 2 H2O (R04800, EC 1.3.99.26, 1.3.99.31). Catalysed by phytoene desaturase: crtI.

Leucine biosynthesis, 2-oxoisovalerate => 2-oxoisocaproate (module M00432, complete in this genome)
Step 1: 3-Methyl-2-oxobutanoic acid + Acetyl-CoA <=> alpha-Isopropylmalate. alpha-Isopropylmalate + CoA <=> Acetyl-CoA + 3-Methyl-2-oxobutanoic acid + H2O (R01213, EC 2.3.3.13). Catalysed by 2-isopropylmalate synthase: leuA (G4H71_08450).
Step 2: alpha-Isopropylmalate <=> (2R,3S)-3-Isopropylmalate. alpha-Isopropylmalate <=> 2-Isopropylmaleate + H2O (R03968, EC 4.2.1.33). Catalysed by 3-isopropylmalate/(R)-2-methylmalate dehydratase large subunit: leuC (G4H71_18815); 3-isopropylmalate/(R)-2-methylmalate dehydratase small subunit: leuD (G4H71_18820). Then: (2R,3S)-3-Isopropylmalate <=> 2-Isopropylmaleate + H2O (R04001, EC 4.2.1.33). Catalysed by 3-isopropylmalate/(R)-2-methylmalate dehydratase large subunit: leuC; 3-isopropylmalate/(R)-2-methylmalate dehydratase small subunit: leuD.
Step 3: (2R,3S)-3-Isopropylmalate => 4-Methyl-2-oxopentanoate. (2R,3S)-3-Isopropylmalate + NAD+ <=> (2S)-2-Isopropyl-3-oxosuccinate + NADH + H+ (R04426, EC 1.1.1.85). Catalysed by 3-isopropylmalate dehydrogenase: G4H71_00315, G4H71_18770. Then: 4-Methyl-2-oxopentanoate + CO2 <=> (2S)-2-Isopropyl-3-oxosuccinate (R01652). Non-enzymatic.

dTDP-L-Rha biosynthesis, Glc-1P => dTDP-L-Rha (module M00793, complete in this genome)
Step 1: D-Glucose 1-phosphate <=> dTDP-glucose. dTTP + D-Glucose 1-phosphate <=> Diphosphate + dTDP-glucose (R02328, EC 2.7.7.24). Catalysed by glucose-1-phosphate thymidylyltransferase: rfbA (G4H71_08980).
Step 2: dTDP-glucose <=> dTDP-4-oxo-6-deoxy-D-glucose. dTDP-glucose <=> dTDP-4-oxo-6-deoxy-D-glucose + H2O (R06513, EC 4.2.1.46). Catalysed by dTDP-glucose 4,6-dehydratase: rfbB (G4H71_08975).
Step 3: dTDP-4-oxo-6-deoxy-D-glucose <=> dTDP-4-dehydro-beta-L-rhamnose (R06514, EC 5.1.3.13). Catalysed by dTDP-4-dehydrorhamnose 3,5-epimerase: G4H71_08985.
Step 4: dTDP-4-dehydro-beta-L-rhamnose <=> dTDP-L-rhamnose. dTDP-L-rhamnose + NADP+ <=> dTDP-4-dehydro-beta-L-rhamnose + NADPH + H+ (R02777, EC 1.1.1.133). Catalysed by dTDP-4-dehydrorhamnose reductase: rfbD (G4H71_17720).

Cysteine biosynthesis, serine => cysteine (module M00021, complete in this genome)
Step 1: L-Serine <=> O-Acetyl-L-serine. L-Serine + Acetyl-CoA <=> O-Acetyl-L-serine + CoA (R00586, EC 2.3.1.30). Catalysed by serine O-acetyltransferase: cysE (G4H71_12740).
Step 2: O-Acetyl-L-serine + Hydrogen sulfide <=> L-Cysteine. O-Acetyl-L-serine + Hydrogen sulfide <=> L-Cysteine + Acetate (R00897, EC 2.5.1.47). Catalysed by cysteine synthase: cysK (G4H71_12735), G4H71_15735.

Heme biosynthesis, plants and bacteria, glutamate => heme (module M00121, partly present)
Step 1: L-Glutamate <=> L-Glutamyl-tRNA(Glu). tRNA(Glu) + L-Glutamate + ATP <=> L-Glutamyl-tRNA(Glu) + Diphosphate + AMP (R05578, EC 6.1.1.17). Catalysed by glutamyl-tRNA synthetase: G4H71_08640, G4H71_18785.
Step 2: L-Glutamyl-tRNA(Glu) <=> (S)-4-Amino-5-oxopentanoate. Reaction R04109 (G4H71_15640), as in step 1 of module M00846.
Step 3: (S)-4-Amino-5-oxopentanoate <=> 5-Aminolevulinate. Reaction R02272 (hemL), as in step 2 of module M00846.
Step 4: 5-Aminolevulinate <=> Porphobilinogen. Reaction R00036 (hemB), as in step 3 of module M00846.
Step 5: Porphobilinogen <=> Hydroxymethylbilane. Reaction R00084 (hemC), as in step 4 of module M00846.
Step 6: Hydroxymethylbilane <=> Uroporphyrinogen III. Reaction R03165 (G4H71_03845, G4H71_18030, G4H71_15650), as in step 5 of module M00846.
Step 7: Uroporphyrinogen III <=> Coproporphyrinogen III. Uroporphyrinogen III <=> Coproporphyrinogen III + 4 CO2 (R03197, EC 4.1.1.37). Catalysed by uroporphyrinogen decarboxylase: hemE (G4H71_20485).
Step 8: Coproporphyrinogen III <=> Protoporphyrinogen IX. Reaction R03220 or R06895. No gene is listed for this step.
Step 9: Protoporphyrinogen IX <=> Protoporphyrin. Protoporphyrinogen IX + 3 Oxygen <=> Protoporphyrin + 3 Hydrogen peroxide (R03222, EC 1.3.3.4). Catalysed by protoporphyrinogen/coproporphyrinogen III oxidase: G4H71_20490.
Step 10: Protoporphyrin <=> Heme. Protoporphyrin + Fe2+ <=> Heme + 2 H+ (R00310, EC 4.98.1.1). Catalysed by protoporphyrin/coproporphyrin ferrochelatase: G4H71_21235.

Riboflavin biosynthesis, plants and bacteria, GTP => riboflavin/FMN/FAD (module M00125, partly present)
Step 1: GTP <=> 2,5-Diamino-6-(5-phospho-D-ribosylamino)pyrimidin-4(3H)-one. GTP + 4 H2O <=> Formate + 2,5-Diamino-6-(5-phospho-D-ribosylamino)pyrimidin-4(3H)-one + 2 Orthophosphate (R00425, EC 3.5.4.25). Catalysed by 3,4-dihydroxy 2-butanone 4-phosphate synthase / GTP cyclohydrolase II: G4H71_20985.
Step 2: 2,5-Diamino-6-(5-phospho-D-ribosylamino)pyrimidin-4(3H)-one <=> 5-Amino-6-(5'-phosphoribosylamino)uracil. 2,5-Diamino-6-(5-phospho-D-ribosylamino)pyrimidin-4(3H)-one + H2O <=> 5-Amino-6-(5'-phosphoribosylamino)uracil + Ammonia (R03459, EC 3.5.4.26). Catalysed by diaminohydroxyphosphoribosylaminopyrimidine deaminase / 5-amino-6-(5-phosphoribosylamino)uracil reductase: ribD (G4H71_20975).
Step 3: 5-Amino-6-(5'-phosphoribosylamino)uracil <=> 5-Amino-6-(5'-phospho-D-ribitylamino)uracil. 5-Amino-6-(5'-phospho-D-ribitylamino)uracil + NADP+ <=> 5-Amino-6-(5'-phosphoribosylamino)uracil + NADPH + H+ (R03458, EC 1.1.1.193). Catalysed by diaminohydroxyphosphoribosylaminopyrimidine deaminase / 5-amino-6-(5-phosphoribosylamino)uracil reductase: ribD.
Step 4: 5-Amino-6-(5'-phospho-D-ribitylamino)uracil <=> 5-Amino-6-(1-D-ribitylamino)uracil. Reaction R07280. No gene is listed for this step.
Step 5: New starting compound: D-Ribulose 5-phosphate <=> L-3,4-Dihydroxybutan-2-one 4-phosphate. D-Ribulose 5-phosphate <=> L-3,4-Dihydroxybutan-2-one 4-phosphate + Formate (R07281, EC 4.1.99.12). Catalysed by 3,4-dihydroxy 2-butanone 4-phosphate synthase / GTP cyclohydrolase II: G4H71_20985.
Step 6: 5-Amino-6-(1-D-ribitylamino)uracil + L-3,4-Dihydroxybutan-2-one 4-phosphate <=> 6,7-Dimethyl-8-(D-ribityl)lumazine. 5-Amino-6-(1-D-ribitylamino)uracil + L-3,4-Dihydroxybutan-2-one 4-phosphate <=> 6,7-Dimethyl-8-(D-ribityl)lumazine + 2 H2O + Orthophosphate (R04457, EC 2.5.1.78). Catalysed by 6,7-dimethyl-8-ribityllumazine synthase: G4H71_02825, G4H71_20990.
Step 7: 6,7-Dimethyl-8-(D-ribityl)lumazine <=> Riboflavin. 2 6,7-Dimethyl-8-(D-ribityl)lumazine <=> Riboflavin + 5-Amino-6-(1-D-ribitylamino)uracil (R00066, EC 2.5.1.9). Catalysed by riboflavin synthase: G4H71_20980.
Step 8: Riboflavin <=> FMN. ATP + Riboflavin <=> ADP + FMN (R00549, EC 2.7.1.26). Catalysed by riboflavin kinase / FMN adenylyltransferase: G4H71_19470.
Step 9: FMN <=> FAD. ATP + FMN <=> Diphosphate + FAD (R00161, EC 2.7.7.2). Catalysed by riboflavin kinase / FMN adenylyltransferase: G4H71_19470.

Menaquinone biosynthesis, chorismate (+ polyprenyl-PP) => menaquinol (module M00116, partly present)
Step 1: Chorismate <=> Isochorismate (R01717, EC 5.4.4.2). Catalysed by isochorismate synthase: G4H71_12085.
Step 2: Isochorismate <=> 2-Succinyl-5-enolpyruvyl-6-hydroxy-3-cyclohexene-1-carboxylate. Isochorismate + 2-Oxoglutarate <=> 2-Succinyl-5-enolpyruvyl-6-hydroxy-3-cyclohexene-1-carboxylate + CO2 (R08165, EC 2.2.1.9). Catalysed by 2-succinyl-5-enolpyruvyl-6-hydroxy-3-cyclohexene-1-carboxylate synthase: G4H71_15905.
Step 3: 2-Succinyl-5-enolpyruvyl-6-hydroxy-3-cyclohexene-1-carboxylate <=> (1R,6R)-6-Hydroxy-2-succinylcyclohexa-2,4-diene-1-carboxylate. Reaction R08166. No gene is listed for this step.
Step 4: (1R,6R)-6-Hydroxy-2-succinylcyclohexa-2,4-diene-1-carboxylate <=> 2-Succinylbenzoate. 2-Succinylbenzoate + H2O <=> (1R,6R)-6-Hydroxy-2-succinylcyclohexa-2,4-diene-1-carboxylate (R04031, EC 4.2.1.113). Catalysed by o-succinylbenzoate synthase: G4H71_15890.
Step 5: 2-Succinylbenzoate <=> 2-Succinylbenzoyl-CoA. ATP + 2-Succinylbenzoate + CoA <=> AMP + Diphosphate + 2-Succinylbenzoyl-CoA (R04030, EC 6.2.1.26). Catalysed by o-succinylbenzoate---CoA ligase: G4H71_15805.
Step 6: 2-Succinylbenzoyl-CoA <=> 1,4-Dihydroxy-2-naphthoyl-CoA. 2-Succinylbenzoyl-CoA <=> 1,4-Dihydroxy-2-naphthoyl-CoA + H2O (R07263, EC 4.1.3.36). Catalysed by naphthoate synthase: G4H71_15875.
Step 7: 1,4-Dihydroxy-2-naphthoyl-CoA <=> 1,4-Dihydroxy-2-naphthoate. 1,4-Dihydroxy-2-naphthoyl-CoA + H2O <=> 1,4-Dihydroxy-2-naphthoate + CoA (R07262, EC 3.1.2.28). Catalysed by 1,4-dihydroxy-2-naphthoyl-CoA hydrolase: G4H71_21400.
Step 8: 1,4-Dihydroxy-2-naphthoate + all-trans-Polyprenyl diphosphate <=> Demethylmenaquinol. all-trans-Polyprenyl diphosphate + 1,4-Dihydroxy-2-naphthoate <=> Demethylmenaquinol + Diphosphate + CO2 (R10757, EC 2.5.1.74). Catalysed by 1,4-dihydroxy-2-naphthoate polyprenyltransferase: G4H71_15765.
Step 9: Demethylmenaquinol <=> Menaquinol. Demethylmenaquinol + S-Adenosyl-L-methionine <=> Menaquinol + S-Adenosyl-L-homocysteine (R09736, EC 2.1.1.163). Catalysed by demethylmenaquinone methyltransferase / 2-methoxy-6-polyprenyl-1,4-benzoquinol methylase: G4H71_15925.

C5 isoprenoid biosynthesis, non-mevalonate pathway (module M00096, partly present)
Step 1: D-Glyceraldehyde 3-phosphate + Pyruvate <=> 1-Deoxy-D-xylulose 5-phosphate. Pyruvate + D-Glyceraldehyde 3-phosphate <=> 1-Deoxy-D-xylulose 5-phosphate + CO2 (R05636, EC 2.2.1.7). Catalysed by 1-deoxy-D-xylulose-5-phosphate synthase: dxs (G4H71_20130).
Step 2: 1-Deoxy-D-xylulose 5-phosphate <=> 2-C-Methyl-D-erythritol 4-phosphate. 2-C-Methyl-D-erythritol 4-phosphate + NADP+ <=> 1-Deoxy-D-xylulose 5-phosphate + NADPH + H+ (R05688, EC 1.1.1.267). Catalysed by 1-deoxy-D-xylulose-5-phosphate reductoisomerase: G4H71_19250.
Step 3: 2-C-Methyl-D-erythritol 4-phosphate <=> 4-(Cytidine 5'-diphospho)-2-C-methyl-D-erythritol. 2-C-Methyl-D-erythritol 4-phosphate + CTP <=> 4-(Cytidine 5'-diphospho)-2-C-methyl-D-erythritol + Diphosphate (R05633, EC 2.7.7.60). Catalysed by 2-C-methyl-D-erythritol 4-phosphate cytidylyltransferase: G4H71_07715.
Step 4: 4-(Cytidine 5'-diphospho)-2-C-methyl-D-erythritol <=> 2-Phospho-4-(cytidine 5'-diphospho)-2-C-methyl-D-erythritol. 4-(Cytidine 5'-diphospho)-2-C-methyl-D-erythritol + ATP <=> 2-Phospho-4-(cytidine 5'-diphospho)-2-C-methyl-D-erythritol + ADP (R05634, EC 2.7.1.148). Catalysed by 4-diphosphocytidyl-2-C-methyl-D-erythritol kinase: G4H71_04875.
Step 5: 2-Phospho-4-(cytidine 5'-diphospho)-2-C-methyl-D-erythritol <=> 2-C-Methyl-D-erythritol 2,4-cyclodiphosphate. 2-Phospho-4-(cytidine 5'-diphospho)-2-C-methyl-D-erythritol <=> 2-C-Methyl-D-erythritol 2,4-cyclodiphosphate + CMP (R05637, EC 4.6.1.12). Catalysed by 2-C-methyl-D-erythritol 2,4-cyclodiphosphate synthase: G4H71_07710.
Step 6: 2-C-Methyl-D-erythritol 2,4-cyclodiphosphate <=> 1-Hydroxy-2-methyl-2-butenyl 4-diphosphate. 2-C-Methyl-D-erythritol 2,4-cyclodiphosphate + 2 Reduced ferredoxin <=> 1-Hydroxy-2-methyl-2-butenyl 4-diphosphate + H2O + 2 Oxidized ferredoxin (R08689, EC 1.17.7.1). Catalysed by (E)-4-hydroxy-3-methylbut-2-enyl-diphosphate synthase: ispG (G4H71_19260). Alternatively: 1-Hydroxy-2-methyl-2-butenyl 4-diphosphate + H2O + Oxidized flavodoxin <=> 2-C-Methyl-D-erythritol 2,4-cyclodiphosphate + Reduced flavodoxin (R10859, EC 1.17.7.3). Catalysed by (E)-4-hydroxy-3-methylbut-2-enyl-diphosphate synthase: ispG.
Step 7: 1-Hydroxy-2-methyl-2-butenyl 4-diphosphate <=> Isopentenyl diphosphate. 1-Hydroxy-2-methyl-2-butenyl 4-diphosphate + 2 Reduced ferredoxin + 2 H+ <=> Isopentenyl diphosphate + 2 Oxidized ferredoxin + H2O (R05884, EC 1.17.7.4). Catalysed by 4-hydroxy-3-methylbut-2-en-1-yl diphosphate reductase: G4H71_04030.
Step 8: Isopentenyl diphosphate <=> Dimethylallyl diphosphate. Reaction R01123. No gene is listed for this step.

Lysine biosynthesis, DAP aminotransferase pathway, aspartate => lysine (module M00527, partly present)
Step 1: L-Aspartate <=> 4-Phospho-L-aspartate. Reaction R00480 (G4H71_08360), as in step 1 of module M00018.
Step 2: 4-Phospho-L-aspartate <=> L-Aspartate 4-semialdehyde. Reaction R02291 (G4H71_08355), as in step 2 of module M00018.
Step 3: L-Aspartate 4-semialdehyde <=> (2S,4S)-4-Hydroxy-2,3,4,5-tetrahydrodipicolinate. L-Aspartate 4-semialdehyde + Pyruvate <=> (2S,4S)-4-Hydroxy-2,3,4,5-tetrahydrodipicolinate + H2O (R10147, EC 4.3.3.7). Catalysed by 4-hydroxy-tetrahydrodipicolinate synthase: dapA (G4H71_00610), dapA (G4H71_19570).
Step 4: (2S,4S)-4-Hydroxy-2,3,4,5-tetrahydrodipicolinate <=> 2,3,4,5-Tetrahydrodipicolinate. 2,3,4,5-Tetrahydrodipicolinate + NAD+ + H2O <=> (2S,4S)-4-Hydroxy-2,3,4,5-tetrahydrodipicolinate + NADH + H+ (R04198, EC 1.17.1.8). Catalysed by 4-hydroxy-tetrahydrodipicolinate reductase: G4H71_19530. Alternatively: 2,3,4,5-Tetrahydrodipicolinate + NADP+ + H2O <=> (2S,4S)-4-Hydroxy-2,3,4,5-tetrahydrodipicolinate + NADPH + H+ (R04199, EC 1.17.1.8). Catalysed by 4-hydroxy-tetrahydrodipicolinate reductase: G4H71_19530.
Step 5: 2,3,4,5-Tetrahydrodipicolinate <=> LL-2,6-Diaminoheptanedioate. Reaction R07613. No gene is listed for this step.
Step 6: LL-2,6-Diaminoheptanedioate <=> meso-2,6-Diaminoheptanedioate (R02735, EC 5.1.1.7). Catalysed by diaminopimelate epimerase: G4H71_19735.
Step 7: meso-2,6-Diaminoheptanedioate <=> L-Lysine. meso-2,6-Diaminoheptanedioate <=> L-Lysine + CO2 (R00451, EC 4.1.1.20). Catalysed by diaminopimelate decarboxylase: lysA (G4H71_02570).

Tryptophan biosynthesis, chorismate => tryptophan (module M00023, partly present)
Step 1: Chorismate <=> Anthranilate. Chorismate + Ammonia <=> Anthranilate + Pyruvate + H2O (R00985, EC 4.1.3.27). Catalysed by anthranilate synthase component I: G4H71_00500. Alternatively: Chorismate + L-Glutamine <=> Anthranilate + Pyruvate + L-Glutamate (R00986, EC 4.1.3.27). Catalysed by anthranilate synthase component I: G4H71_00500.
Step 2: Anthranilate <=> N-(5-Phospho-D-ribosyl)anthranilate. N-(5-Phospho-D-ribosyl)anthranilate + Diphosphate <=> Anthranilate + 5-Phospho-alpha-D-ribose 1-diphosphate (R01073, EC 2.4.2.18). Catalysed by anthranilate phosphoribosyltransferase: trpD (G4H71_01045).
Step 3: N-(5-Phospho-D-ribosyl)anthranilate <=> 1-(2-Carboxyphenylamino)-1-deoxy-D-ribulose 5-phosphate (R03509, EC 5.3.1.24). Catalysed by phosphoribosylanthranilate isomerase: G4H71_12580; phosphoribosyl isomerase A: priA.
Step 4: 1-(2-Carboxyphenylamino)-1-deoxy-D-ribulose 5-phosphate <=> Indoleglycerol phosphate. 1-(2-Carboxyphenylamino)-1-deoxy-D-ribulose 5-phosphate <=> Indoleglycerol phosphate + CO2 + H2O (R03508, EC 4.1.1.48). Catalysed by indole-3-glycerol phosphate synthase: trpC (G4H71_00490).
Step 5: Indoleglycerol phosphate <=> L-Tryptophan. L-Serine + Indoleglycerol phosphate <=> L-Tryptophan + D-Glyceraldehyde 3-phosphate + H2O (R02722, EC 4.2.1.20). Catalysed by tryptophan synthase alpha chain: G4H71_00480; tryptophan synthase beta chain: trpB (G4H71_00485).

Glyoxylate cycle (module M00012, partly present)
Step 1: Acetyl-CoA + Oxaloacetate <=> Citrate. Citrate + CoA <=> Acetyl-CoA + H2O + Oxaloacetate (R00351, EC 2.3.3.1, 2.3.3.5). Catalysed by citrate synthase: G4H71_05935, G4H71_05955; 2-methylcitrate synthase: G4H71_17255.
Step 2: Citrate <=> cis-Aconitate. Citrate <=> cis-Aconitate + H2O (R01325, EC 4.2.1.3). Catalysed by aconitate hydratase A / 2-methylisocitrate dehydratase: acnA (G4H71_21195).
Step 3: cis-Aconitate <=> Isocitrate. Isocitrate <=> cis-Aconitate + H2O (R01900, EC 4.2.1.3). Catalysed by aconitate hydratase A / 2-methylisocitrate dehydratase: acnA.
Step 4: Isocitrate <=> Glyoxylate. Isocitrate <=> Succinate + Glyoxylate (R00479, EC 4.1.3.1). Catalysed by isocitrate/methylisocitrate lyase: aceA (G4H71_15065).
Step 5: Acetyl-CoA + Glyoxylate <=> (S)-Malate. (S)-Malate + CoA <=> Acetyl-CoA + H2O + Glyoxylate (R00472, EC 2.3.3.9). Catalysed by malate synthase: G4H71_22035.
Step 6: (S)-Malate <=> Oxaloacetate. Reaction R00342. No gene is listed for this step.

Trehalose biosynthesis, D-glucose-1P => trehalose (module M00565, partly present)
Step 1: D-Glucose 1-phosphate <=> ADP-glucose. ATP + D-Glucose 1-phosphate <=> Diphosphate + ADP-glucose (R00948, EC 2.7.7.27). Catalysed by glucose-1-phosphate adenylyltransferase: glgC (G4H71_03685).
Step 2: ADP-glucose <=> Amylose. Reaction R02421. No gene is listed for this step.
Step 3: Amylose <=> Starch (R02110, EC 2.4.1.18). Catalysed by 1,4-alpha-glucan branching enzyme: glgB (G4H71_02390); 1,4-alpha-glucan branching enzyme: G4H71_18630.
Step 4: Starch <=> Maltodextrin. Starch + n H2O <=> (n+1) Maltodextrin (R11261, EC 3.2.1.68). Catalysed by isoamylase: glgX (G4H71_00710), glgX (G4H71_18585).
Step 5: Maltodextrin <=> 1-alpha-D-[(1->4)-alpha-D-Glucosyl](n-1)-alpha-D-glucopyranoside (R01824, EC 5.4.99.15). Catalysed by (1->4)-alpha-D-glucan 1-alpha-D-glucosylmutase: treY (G4H71_00715).
Step 6: 1-alpha-D-[(1->4)-alpha-D-Glucosyl](n-1)-alpha-D-glucopyranoside <=> alpha,alpha-Trehalose. 1-alpha-D-[(1->4)-alpha-D-Glucosyl](n-1)-alpha-D-glucopyranoside + H2O <=> alpha,alpha-Trehalose + Maltodextrin (R11256, EC 3.2.1.141). Catalysed by maltooligosyltrehalose trehalohydrolase: treZ (G4H71_00740).

Ornithine-ammonia cycle (module M00978, partly present)
Step 1: Ammonia <=> L-Glutamine. ATP + L-Glutamate + Ammonia <=> ADP + Orthophosphate + L-Glutamine (R00253, EC 6.3.1.2). Catalysed by glutamine synthetase: glnA (G4H71_01170), glnA (G4H71_01200).
Step 2: L-Glutamine <=> Carbamoyl phosphate. 2 ATP + L-Glutamine + HCO3- + H2O <=> 2 ADP + Orthophosphate + L-Glutamate + Carbamoyl phosphate (R00575, EC 6.3.5.5). Catalysed by carbamoyl-phosphate synthase large subunit: carB (G4H71_20900); carbamoyl-phosphate synthase small subunit: carA (G4H71_20895).
Step 3: Carbamoyl phosphate <=> L-Citrulline. Carbamoyl phosphate + L-Ornithine <=> Orthophosphate + L-Citrulline (R01398, EC 2.1.3.3). Catalysed by ornithine carbamoyltransferase: argF (G4H71_00055).
Step 4: L-Citrulline <=> N-(L-Arginino)succinate. ATP + L-Citrulline + L-Aspartate <=> AMP + Diphosphate + N-(L-Arginino)succinate (R01954, EC 6.3.4.5). Catalysed by argininosuccinate synthase: G4H71_00045.
Step 5: N-(L-Arginino)succinate <=> L-Arginine. N-(L-Arginino)succinate <=> Fumarate + L-Arginine (R01086, EC 4.3.2.1). Catalysed by argininosuccinate lyase: argH (G4H71_00040).
Step 6: L-Arginine <=> CO2 + Ammonia. Reaction R13308. No gene is listed for this step.
